Nucleotide metabolism - Vibrio parahaemolyticus BB22OP
KEGG pathway vpb01232
Organism: Vibrio parahaemolyticus BB22OP (Prokaryotes > Bacteria > other Gammaproteobacteria > Vibrio)
The steps and any description are KEGG's general ones. This genome's genes are matched to them by orthology.
Class: Pathway map

Deoxyribonucleotide biosynthesis, ADP/GDP/CDP/UDP => dATP/dGTP/dCTP/dUTP (module M00053, complete in this genome)
1) ADP => dADP. dADP + Thioredoxin disulfide + H2O <=> Thioredoxin + ADP (R02017, EC 1.17.4.1). Catalysed by ribonucleoside-diphosphate reductase alpha chain: VPBB_1775; ribonucleoside-diphosphate reductase beta chain: VPBB_1776.
2) dADP <=> dATP. ATP + dADP <=> ADP + dATP (R01137, EC 2.7.4.6). Catalysed by nucleoside-diphosphate kinase: VPBB_0576.
3) New starting compound: GDP => dGDP. dGDP + Thioredoxin disulfide + H2O <=> GDP + Thioredoxin (R02019, EC 1.17.4.1). Catalysed by ribonucleoside-diphosphate reductase alpha chain: VPBB_1775; ribonucleoside-diphosphate reductase beta chain: VPBB_1776.
4) dGDP <=> dGTP. ATP + dGDP <=> ADP + dGTP (R01857, EC 2.7.4.6). Catalysed by nucleoside-diphosphate kinase: VPBB_0576.
5) New starting compound: CDP => dCDP. dCDP + Thioredoxin disulfide + H2O <=> Thioredoxin + CDP (R02024, EC 1.17.4.1). Catalysed by ribonucleoside-diphosphate reductase alpha chain: VPBB_1775; ribonucleoside-diphosphate reductase beta chain: VPBB_1776.
6) dCDP <=> dCTP. ATP + dCDP <=> ADP + dCTP (R02326, EC 2.7.4.6). Catalysed by nucleoside-diphosphate kinase: VPBB_0576.
7) New starting compound: UDP <=> dUDP. dUDP + Thioredoxin disulfide + H2O <=> Thioredoxin + UDP (R02018, EC 1.17.4.1). Catalysed by ribonucleoside-diphosphate reductase alpha chain: VPBB_1775; ribonucleoside-diphosphate reductase beta chain: VPBB_1776.
8) dUDP <=> dUTP. ATP + dUDP <=> ADP + dUTP (R02331, EC 2.7.4.6). Catalysed by nucleoside-diphosphate kinase: VPBB_0576.

Guanine ribonucleotide biosynthesis, IMP => GDP,GTP (module M00050, complete in this genome)
1) IMP => Xanthosine 5'-phosphate. IMP + NAD+ + H2O <=> Xanthosine 5'-phosphate + NADH + H+ (R01130, EC 1.1.1.205). Catalysed by IMP dehydrogenase: VPBB_0587.
2) Xanthosine 5'-phosphate => GMP. ATP + Xanthosine 5'-phosphate + Ammonia <=> AMP + Diphosphate + GMP (R01230, EC 6.3.5.2). Catalysed by GMP synthase (glutamine-hydrolysing): VPBB_0588. Alternatively: ATP + Xanthosine 5'-phosphate + L-Glutamine + H2O <=> AMP + Diphosphate + GMP + L-Glutamate (R01231, EC 6.3.5.2). Catalysed by GMP synthase (glutamine-hydrolysing): VPBB_0588.
3) GMP <=> GDP. ATP + GMP <=> ADP + GDP (R00332, EC 2.7.4.8). Catalysed by guanylate kinase: VPBB_0152.
4) GDP <=> GTP. ATP + GDP <=> ADP + GTP (R00330, EC 2.7.4.6). Catalysed by nucleoside-diphosphate kinase: VPBB_0576.

Pyrimidine ribonucleotide biosynthesis, UMP => UDP/UTP,CDP/CTP (module M00052, complete in this genome)
1) UMP <=> UDP. ATP + UMP <=> ADP + UDP (R00158, EC 2.7.4.22). Catalysed by uridylate kinase: VPBB_2132.
2) UDP <=> UTP. ATP + UDP <=> ADP + UTP (R00156, EC 2.7.4.6). Catalysed by nucleoside-diphosphate kinase: VPBB_0576.
3) UTP => CTP. ATP + UTP + Ammonia <=> ADP + Orthophosphate + CTP (R00571, EC 6.3.4.2). Catalysed by CTP synthase: VPBB_2386. Alternatively: ATP + UTP + L-Glutamine + H2O <=> ADP + Orthophosphate + CTP + L-Glutamate (R00573, EC 6.3.4.2). Catalysed by CTP synthase: VPBB_2386.
4) CTP <=> CDP. ATP + CDP <=> ADP + CTP (R00570, EC 2.7.4.6). Catalysed by nucleoside-diphosphate kinase: VPBB_0576.

Adenine ribonucleotide biosynthesis, IMP => ADP,ATP (module M00049, complete in this genome)
1) IMP => N6-(1,2-Dicarboxyethyl)-AMP. GTP + IMP + L-Aspartate <=> GDP + Orthophosphate + N6-(1,2-Dicarboxyethyl)-AMP (R01135, EC 6.3.4.4). Catalysed by adenylosuccinate synthase: VPBB_2662, VPBB_A0346.
2) N6-(1,2-Dicarboxyethyl)-AMP => AMP. N6-(1,2-Dicarboxyethyl)-AMP <=> Fumarate + AMP (R01083, EC 4.3.2.2). Catalysed by adenylosuccinate lyase: VPBB_1055.
3) AMP <=> ADP. ATP + AMP <=> 2 ADP (R00127, EC 2.7.4.3). Catalysed by adenylate kinase: VPBB_0780.
4) ADP <=> ATP. ATP + NDP <=> ADP + Nucleoside triphosphate (R00331, EC 2.7.4.6). Catalysed by nucleoside-diphosphate kinase: VPBB_0576.

Pyrimidine deoxyribonucleotide biosynthesis, UDP => dTTP (module M00938, partly present)
1) UDP <=> dUDP. Reaction R02018 (VPBB_1775, VPBB_1776), as in step 7 of module M00053.
2) dUDP <=> dUTP. Reaction R02331 (VPBB_0576), as in step 8 of module M00053.
3) dUTP => dUMP. Reaction R02100. No gene is listed for this step.
4) dUMP => dTMP. dUMP + 5,10-Methylenetetrahydrofolate <=> Dihydrofolate + dTMP (R02101, EC 2.1.1.45). Catalysed by thymidylate synthase: VPBB_0500.
5) dTMP => dTDP. ATP + dTMP <=> ADP + dTDP (R02094, EC 2.7.4.9). Catalysed by dTMP kinase: VPBB_1883.
6) dTDP <=> dTTP. ATP + dTDP <=> ADP + dTTP (R02093, EC 2.7.4.6). Catalysed by nucleoside-diphosphate kinase: VPBB_0576.

Adenine ribonucleotide degradation, AMP => Urate (module M00958, partly present)
1) AMP => IMP. Reaction R00181. No gene is listed for this step.
2) IMP => Inosine. IMP + H2O <=> Inosine + Orthophosphate (R01126, EC 3.1.3.5). Catalysed by 5'-nucleotidase: VPBB_A0799; 5'/3'-nucleotidase: VPBB_2380; 5'-nucleotidase / UDP-sugar diphosphatase: VPBB_0717, VPBB_1131.
3) From the substrate of step 1: AMP => Adenosine. AMP + H2O <=> Adenosine + Orthophosphate (R00183, EC 3.1.3.5). Catalysed by 5'-nucleotidase: VPBB_A0799; 5'/3'-nucleotidase: VPBB_2380; 5'-nucleotidase / UDP-sugar diphosphatase: VPBB_0717, VPBB_1131.
4) Adenosine => Inosine. Adenosine + H2O <=> Inosine + Ammonia (R01560, EC 3.5.4.4). Catalysed by adenosine deaminase: VPBB_0106; purine-nucleoside/S-methyl-5'-thioadenosine phosphorylase / adenosine deaminase: VPBB_0533.
5) Inosine <=> Hypoxanthine. Inosine + Orthophosphate <=> Hypoxanthine + alpha-D-Ribose 1-phosphate (R01863, EC 2.4.2.1). Catalysed by purine-nucleoside phosphorylase: VPBB_0061; purine-nucleoside phosphorylase: VPBB_2259, VPBB_A1347; purine-nucleoside/S-methyl-5'-thioadenosine phosphorylase / adenosine deaminase: VPBB_0533; purine/pyrimidine-nucleoside phosphorylase: VPBB_A0050.
6) Hypoxanthine => Xanthine. Reaction R01768 or R01769. No gene is listed for this step.
7) Xanthine => Urate. Reaction R02103 or R02107. No gene is listed for this step.

Guanine ribonucleotide degradation, GMP => Urate (module M00959, partly present)
1) GMP => Guanosine. GMP + H2O <=> Guanosine + Orthophosphate (R01227, EC 3.1.3.5). Catalysed by 5'-nucleotidase: VPBB_A0799; 5'/3'-nucleotidase: VPBB_2380; 5'-nucleotidase / UDP-sugar diphosphatase: VPBB_0717, VPBB_1131.
2) Guanosine <=> Guanine. Guanosine + Orthophosphate <=> Guanine + alpha-D-Ribose 1-phosphate (R02147, EC 2.4.2.1). Catalysed by purine-nucleoside phosphorylase: VPBB_0061; purine-nucleoside phosphorylase: VPBB_2259, VPBB_A1347; purine-nucleoside/S-methyl-5'-thioadenosine phosphorylase / adenosine deaminase: VPBB_0533; purine/pyrimidine-nucleoside phosphorylase: VPBB_A0050.
3) Guanine => Xanthine. Reaction R01676. No gene is listed for this step.
4) Xanthine => Urate. Reaction R02103 or R02107. No gene is listed for this step.

Further reactions
- AMP => Adenine. AMP + H2O <=> Adenine + D-Ribose 5-phosphate (R00182, EC 3.2.2.4). Catalysed by pyrimidine/purine-5'-nucleotide nucleosidase: VPBB_0669.
- Adenine <=> AMP. AMP + Diphosphate <=> Adenine + 5-Phospho-alpha-D-ribose 1-diphosphate (R00190, EC 2.4.2.7). Catalysed by adenine phosphoribosyltransferase: VPBB_1999.
- Adenine => Hypoxanthine. Adenine + H2O <=> Hypoxanthine + Ammonia (R01244, EC 3.5.4.2). Catalysed by adenine deaminase: VPBB_A1173.
- Hypoxanthine => IMP. IMP + Diphosphate <=> Hypoxanthine + 5-Phospho-alpha-D-ribose 1-diphosphate (R01132, EC 2.4.2.8). Catalysed by hypoxanthine phosphoribosyltransferase: VPBB_2337.
- GMP => IMP. IMP + Ammonia + NADP+ <=> GMP + NADPH + H+ (R01134, EC 1.7.1.7). Catalysed by GMP reductase: VPBB_A1059.
- dGTP => Deoxyguanosine. dGTP + H2O <=> Deoxyguanosine + Triphosphate (R01856, EC 3.1.5.1). Catalysed by dGTPase: VPBB_0883.
- dGMP => Deoxyguanosine. dGMP + H2O <=> Deoxyguanosine + Orthophosphate (R01968, EC 3.1.3.5, 3.1.3.89). Catalysed by 5'-nucleotidase: VPBB_A0799; 5'/3'-nucleotidase: VPBB_2380; 5'-deoxynucleotidase: VPBB_0884; 5'-nucleotidase / UDP-sugar diphosphatase: VPBB_0717, VPBB_1131.
- Deoxyguanosine <=> Guanine. Deoxyguanosine + Orthophosphate <=> Guanine + 2-Deoxy-D-ribose 1-phosphate (R01969, EC 2.4.2.1). Catalysed by purine-nucleoside phosphorylase: VPBB_0061; purine-nucleoside phosphorylase: VPBB_2259, VPBB_A1347.
- Guanine => GMP. GMP + Diphosphate <=> Guanine + 5-Phospho-alpha-D-ribose 1-diphosphate (R01229, EC 2.4.2.22, 2.4.2.8). Catalysed by hypoxanthine phosphoribosyltransferase: VPBB_2337; xanthine phosphoribosyltransferase: VPBB_0643.
- dGMP <=> dGDP. ATP + dGMP <=> ADP + dGDP (R02090, EC 2.7.4.8). Catalysed by guanylate kinase: VPBB_0152.
- CMP => Cytosine. CMP + H2O <=> Cytosine + D-Ribose 5-phosphate (R00510, EC 3.2.2.10). Catalysed by pyrimidine/purine-5'-nucleotide nucleosidase: VPBB_0669.
- Cytosine => Uracil. Cytosine + H2O <=> Uracil + Ammonia (R00974, EC 3.5.4.1). Catalysed by cytosine/creatinine deaminase: VPBB_A1142.
- Uracil => UMP. UMP + Diphosphate <=> Uracil + 5-Phospho-alpha-D-ribose 1-diphosphate (R00966, EC 2.4.2.9). Catalysed by uracil phosphoribosyltransferase: VPBB_2100.
- UMP => Uridine. UMP + H2O <=> Uridine + Orthophosphate (R00963, EC 3.1.3.5, 3.1.3.-). Catalysed by 5'-nucleotidase: VPBB_A0799; 5'/3'-nucleotidase: VPBB_2380; pyrimidine 5'-nucleotidase: VPBB_A0199; 5'-nucleotidase / UDP-sugar diphosphatase: VPBB_0717, VPBB_1131.
- Uridine => UMP. ATP + Uridine <=> ADP + UMP (R00964, EC 2.7.1.48). Catalysed by uridine kinase: VPBB_1901.
- UMP => Uracil. UMP + H2O <=> Uracil + D-Ribose 5-phosphate (R12955, EC 3.2.2.10). Catalysed by pyrimidine/purine-5'-nucleotide nucleosidase: VPBB_0669.
- Uridine => UMP. GTP + Uridine <=> GDP + UMP (R00968, EC 2.7.1.48). Catalysed by uridine kinase: VPBB_1901.
- Uridine <=> Uracil. Uridine + Orthophosphate <=> Uracil + alpha-D-Ribose 1-phosphate (R01876, EC 2.4.2.2, 2.4.2.3). Catalysed by uridine phosphorylase: VPBB_0916, VPBB_A0983; purine/pyrimidine-nucleoside phosphorylase: VPBB_A0050.
- CMP => Cytidine. CMP + H2O <=> Cytidine + Orthophosphate (R00511, EC 3.1.3.5, 3.1.3.-). Catalysed by 5'-nucleotidase: VPBB_A0799; 5'/3'-nucleotidase: VPBB_2380; pyrimidine 5'-nucleotidase: VPBB_A0199; 5'-nucleotidase / UDP-sugar diphosphatase: VPBB_0717, VPBB_1131.
- Cytidine => CMP. ATP + Cytidine <=> ADP + CMP (R00513, EC 2.7.1.48). Catalysed by uridine kinase: VPBB_1901.
- CMP <=> CDP. ATP + CMP <=> ADP + CDP (R00512, EC 2.7.4.25). Catalysed by CMP/dCMP kinase: VPBB_1867.
- Cytidine => CMP. GTP + Cytidine <=> GDP + CMP (R00517, EC 2.7.1.48). Catalysed by uridine kinase: VPBB_1901.
- Cytidine => Uridine. Cytidine + H2O <=> Uridine + Ammonia (R01878, EC 3.5.4.5). Catalysed by cytidine deaminase: VPBB_1222.
- Cytidine <=> Cytosine. Cytidine + Orthophosphate <=> Cytosine + alpha-D-Ribose 1-phosphate (R02296, EC 2.4.2.2). Catalysed by purine/pyrimidine-nucleoside phosphorylase: VPBB_A0050.
- dCMP => dUMP. dCMP + H2O <=> dUMP + Ammonia (R01663, EC 3.5.4.12). Catalysed by dCMP deaminase: VPBB_A1091.
- dUMP => dUDP. ATP + dUMP <=> ADP + dUDP (R02098, EC 2.7.4.9). Catalysed by dTMP kinase: VPBB_1883.
- dUMP => Deoxyuridine. dUMP + H2O <=> Deoxyuridine + Orthophosphate (R02102, EC 3.1.3.5, 3.1.3.89, 3.1.3.-). Catalysed by 5'-nucleotidase: VPBB_A0799; 5'/3'-nucleotidase: VPBB_2380; 5'-deoxynucleotidase: VPBB_0884; pyrimidine 5'-nucleotidase: VPBB_A0199; 5'-nucleotidase / UDP-sugar diphosphatase: VPBB_0717, VPBB_1131.
- Deoxyuridine => dUMP. ATP + Deoxyuridine <=> ADP + dUMP (R02099, EC 2.7.1.21). Catalysed by thymidine kinase: VPBB_1077.
- dCMP => Deoxycytidine. dCMP + H2O <=> Deoxycytidine + Orthophosphate (R01664, EC 3.1.3.5, 3.1.3.89, 3.1.3.-). Catalysed by 5'-nucleotidase: VPBB_A0799; 5'/3'-nucleotidase: VPBB_2380; 5'-deoxynucleotidase: VPBB_0884; pyrimidine 5'-nucleotidase: VPBB_A0199; 5'-nucleotidase / UDP-sugar diphosphatase: VPBB_0717, VPBB_1131.
- dCMP <=> dCDP. ATP + dCMP <=> ADP + dCDP (R01665, EC 2.7.4.25). Catalysed by CMP/dCMP kinase: VPBB_1867.
- Deoxycytidine => Deoxyuridine. Deoxycytidine + H2O <=> Deoxyuridine + Ammonia (R02485, EC 3.5.4.5). Catalysed by cytidine deaminase: VPBB_1222.
- dTMP => Thymidine. dTMP + H2O <=> Thymidine + Orthophosphate (R01569, EC 3.1.3.5, 3.1.3.89, 3.1.3.-). Catalysed by 5'-nucleotidase: VPBB_A0799; 5'/3'-nucleotidase: VPBB_2380; 5'-deoxynucleotidase: VPBB_0884; pyrimidine 5'-nucleotidase: VPBB_A0199; 5'-nucleotidase / UDP-sugar diphosphatase: VPBB_0717, VPBB_1131.
- Thymidine => dTMP. ATP + Thymidine <=> ADP + dTMP (R01567, EC 2.7.1.21). Catalysed by thymidine kinase: VPBB_1077.
- dTMP => Thymine. dTMP + H2O <=> Thymine + 2-Deoxy-D-ribose 1-phosphate (R12956, EC 3.2.2.10). Catalysed by pyrimidine/purine-5'-nucleotide nucleosidase: VPBB_0669.
- Thymidine <=> Thymine. Thymidine + Orthophosphate <=> Thymine + 2-Deoxy-D-ribose 1-phosphate (R01570, EC 2.4.2.2, 2.4.2.4). Catalysed by thymidine phosphorylase: VPBB_2261; purine/pyrimidine-nucleoside phosphorylase: VPBB_A0050.
- dTTP => dTMP. dTTP + H2O <=> dTMP + Diphosphate (R11323, EC 3.6.1.9, 3.6.1.-). Catalysed by nucleoside triphosphate diphosphatase: VPBB_2387; nucleoside triphosphate pyrophosphatase: VPBB_2507.
- Inosine <=> IMP. ATP + Inosine <=> ADP + IMP (R01131, EC 2.7.1.73). Catalysed by inosine kinase: VPBB_1059, VPBB_A0781.
- Adenosine <=> Adenine. Adenosine + Orthophosphate <=> Adenine + alpha-D-Ribose 1-phosphate (R01561, EC 2.4.2.1). Catalysed by purine-nucleoside phosphorylase: VPBB_0061; purine-nucleoside phosphorylase: VPBB_2259, VPBB_A1347; purine-nucleoside/S-methyl-5'-thioadenosine phosphorylase / adenosine deaminase: VPBB_0533; purine/pyrimidine-nucleoside phosphorylase: VPBB_A0050.
- Xanthine => Xanthosine 5'-phosphate. Xanthosine 5'-phosphate + Diphosphate <=> Xanthine + 5-Phospho-alpha-D-ribose 1-diphosphate (R02142, EC 2.4.2.22, 2.4.2.8). Catalysed by hypoxanthine phosphoribosyltransferase: VPBB_2337; xanthine phosphoribosyltransferase: VPBB_0643.
- Xanthosine 5'-phosphate => Xanthosine. Xanthosine 5'-phosphate + H2O <=> Xanthosine + Orthophosphate (R02719, EC 3.1.3.5). Catalysed by 5'-nucleotidase: VPBB_A0799; 5'/3'-nucleotidase: VPBB_2380; 5'-nucleotidase / UDP-sugar diphosphatase: VPBB_0717, VPBB_1131.
- Xanthosine <=> Xanthine. Xanthosine + Orthophosphate <=> Xanthine + alpha-D-Ribose 1-phosphate (R02297, EC 2.4.2.1). Catalysed by purine-nucleoside phosphorylase: VPBB_0061; purine-nucleoside phosphorylase: VPBB_2259, VPBB_A1347; purine/pyrimidine-nucleoside phosphorylase: VPBB_A0050.
- ATP => AMP. ATP + H2O <=> AMP + Diphosphate (R00087, EC 3.6.1.9). Catalysed by nucleoside triphosphate diphosphatase: VPBB_2387.
- ATP => dATP. ATP + Formate <=> dATP + CO2 + H2O (R11634, EC 1.1.98.6). Catalysed by ribonucleoside-triphosphate reductase (formate): VPBB_A0862.
- GTP => GMP. GTP + H2O <=> GMP + Diphosphate (R00426, EC 3.6.1.9). Catalysed by nucleoside triphosphate diphosphatase: VPBB_2387.
- GTP => dGTP. GTP + Formate <=> dGTP + CO2 + H2O (R11633, EC 1.1.98.6). Catalysed by ribonucleoside-triphosphate reductase (formate): VPBB_A0862.
- UTP => UMP. UTP + H2O <=> UMP + Diphosphate (R00662, EC 3.6.1.9, 3.6.1.-). Catalysed by nucleoside triphosphate diphosphatase: VPBB_2387; nucleoside triphosphate pyrophosphatase: VPBB_2507.
- UTP => dUTP. UTP + Formate <=> dUTP + CO2 + H2O (R11635, EC 1.1.98.6). Catalysed by ribonucleoside-triphosphate reductase (formate): VPBB_A0862.
- CTP => CMP. CTP + H2O <=> CMP + Diphosphate (R00515, EC 3.6.1.9, 3.6.1.-). Catalysed by nucleoside triphosphate diphosphatase: VPBB_2387; nucleoside triphosphate pyrophosphatase: VPBB_2507.
- CTP => dCTP. CTP + Formate <=> dCTP + CO2 + H2O (R11636, EC 1.1.98.6). Catalysed by ribonucleoside-triphosphate reductase (formate): VPBB_A0862.
- Guanosine <=> GMP. ATP + Guanosine <=> ADP + GMP (R01228, EC 2.7.1.73). Catalysed by inosine kinase: VPBB_1059, VPBB_A0781.
- XTP => Xanthosine 5'-phosphate. XTP + H2O <=> Xanthosine 5'-phosphate + Diphosphate (R02720, EC 3.6.1.66). Catalysed by XTP/dITP diphosphohydrolase: VPBB_2441.
- dIDP <=> dITP. ATP + dIDP <=> ADP + dITP (R03530, EC 2.7.4.6). Catalysed by nucleoside-diphosphate kinase: VPBB_0576.
- dITP => 2'-Deoxyinosine 5'-phosphate. dITP + H2O <=> 2'-Deoxyinosine 5'-phosphate + Diphosphate (R03531, EC 3.6.1.66). Catalysed by XTP/dITP diphosphohydrolase: VPBB_2441.
- 2'-Deoxyinosine 5'-phosphate => Deoxyinosine. 2'-Deoxyinosine 5'-phosphate + H2O <=> Deoxyinosine + Orthophosphate (R12958, EC 3.1.3.5, 3.1.3.89). Catalysed by 5'-nucleotidase: VPBB_A0799; 5'/3'-nucleotidase: VPBB_2380; 5'-deoxynucleotidase: VPBB_0884; 5'-nucleotidase / UDP-sugar diphosphatase: VPBB_0717, VPBB_1131.
- Deoxyinosine <=> Hypoxanthine. Deoxyinosine + Orthophosphate <=> Hypoxanthine + 2-Deoxy-D-ribose 1-phosphate (R02748, EC 2.4.2.1). Catalysed by purine-nucleoside phosphorylase: VPBB_0061; purine-nucleoside phosphorylase: VPBB_2259, VPBB_A1347.
- XTP => XDP. XTP + H2O <=> XDP + Orthophosphate (R12589, EC 3.6.1.73). Catalysed by inosine/xanthosine triphosphatase: VPBB_0527.
- ITP => IDP. ITP + H2O <=> IDP + Orthophosphate (R00719, EC 3.6.1.73). Catalysed by inosine/xanthosine triphosphatase: VPBB_0527.
- IDP <=> ITP. ATP + IDP <=> ADP + ITP (R00722, EC 2.7.4.6). Catalysed by nucleoside-diphosphate kinase: VPBB_0576.
- dAMP <=> dADP. ATP + dAMP <=> ADP + dADP (R01547, EC 2.7.4.3). Catalysed by adenylate kinase: VPBB_0780.
- dAMP => Deoxyadenosine. dAMP + H2O <=> Deoxyadenosine + Orthophosphate (R02088, EC 3.1.3.5, 3.1.3.89). Catalysed by 5'-nucleotidase: VPBB_A0799; 5'/3'-nucleotidase: VPBB_2380; 5'-deoxynucleotidase: VPBB_0884; 5'-nucleotidase / UDP-sugar diphosphatase: VPBB_0717, VPBB_1131.
- Deoxyadenosine => Deoxyinosine. Deoxyadenosine + H2O <=> Deoxyinosine + Ammonia (R02556, EC 3.5.4.4). Catalysed by adenosine deaminase: VPBB_0106.
- Deoxyadenosine <=> Adenine. Deoxyadenosine + Orthophosphate <=> Adenine + 2-Deoxy-D-ribose 1-phosphate (R02557, EC 2.4.2.1). Catalysed by purine-nucleoside phosphorylase: VPBB_0061; purine-nucleoside phosphorylase: VPBB_2259, VPBB_A1347.

Modules complete in this genome
- Adenine ribonucleotide biosynthesis, IMP => ADP,ATP (M00049)
- Guanine ribonucleotide biosynthesis, IMP => GDP,GTP (M00050)
- Pyrimidine ribonucleotide biosynthesis, UMP => UDP/UTP,CDP/CTP (M00052)
- Deoxyribonucleotide biosynthesis, ADP/GDP/CDP/UDP => dATP/dGTP/dCTP/dUTP (M00053)
